# Metabolic pathways - Serratia ureilytica (part 3 of 10)
KEGG pathway suri01100
Organism: Serratia ureilytica (Prokaryotes > Bacteria > Enterobacteria > Serratia)
Derived from the reference map by orthology, which does not show that the pathway is active here.

[Ubiquinone biosynthesis, prokaryotes, chorismate (+ polyprenyl-PP) => ubiquinol (module M00117, complete in this genome)]
Step 3: 4-Hydroxy-3-polyprenylbenzoate <=> 2-Polyprenylphenol. 2-Polyprenylphenol + CO2 <=> 4-Hydroxy-3-polyprenylbenzoate (R04985, EC 4.1.1.98). Catalysed by 4-hydroxy-3-polyprenylbenzoate decarboxylase: ubiD (J0X03_22760); flavin prenyltransferase: J0X03_06830.
Step 4: 2-Polyprenylphenol <=> 2-Polyprenyl-6-hydroxyphenol. 2-Polyprenylphenol + NADPH + H+ + Oxygen <=> 2-Polyprenyl-6-hydroxyphenol + NADP+ + H2O (R08768, EC 1.14.13.240). Catalysed by 2-polyprenylphenol 6-hydroxylase: ubiI (J0X03_03760).
Step 5: 2-Polyprenyl-6-hydroxyphenol <=> 2-Polyprenyl-6-methoxyphenol. 2-Polyprenyl-6-hydroxyphenol + S-Adenosyl-L-methionine <=> 2-Polyprenyl-6-methoxyphenol + S-Adenosyl-L-homocysteine (R08769, EC 2.1.1.222). Catalysed by 2-polyprenyl-6-hydroxyphenyl methylase / 3-demethylubiquinone-9 3-methyltransferase: ubiG (J0X03_07140).
Step 6: 2-Polyprenyl-6-methoxyphenol <=> 2-Methoxy-6-all-trans-polyprenyl-1,4-benzoquinol. 2-Polyprenyl-6-methoxyphenol + Oxygen <=> 2-Methoxy-6-all-trans-polyprenyl-1,4-benzoquinol + H2O (R12658, EC 1.14.13.-). Catalysed by 2-octaprenyl-6-methoxyphenol hydroxylase: ubiH (J0X03_03755).
Step 7: 2-Methoxy-6-all-trans-polyprenyl-1,4-benzoquinol <=> 5-Methoxy-2-methyl-3-(all-trans-polyprenyl)benzene-1,4-diol. S-Adenosyl-L-methionine + 2-Methoxy-6-all-trans-polyprenyl-1,4-benzoquinol <=> S-Adenosyl-L-homocysteine + 5-Methoxy-2-methyl-3-(all-trans-polyprenyl)benzene-1,4-diol (R09737, EC 2.1.1.201). Catalysed by demethylmenaquinone methyltransferase / 2-methoxy-6-polyprenyl-1,4-benzoquinol methylase: ubiE (J0X03_22810).
Step 8: 5-Methoxy-2-methyl-3-(all-trans-polyprenyl)benzene-1,4-diol <=> 3-Demethylubiquinol. 5-Methoxy-2-methyl-3-(all-trans-polyprenyl)benzene-1,4-diol + Reduced acceptor + Oxygen <=> 3-Demethylubiquinol + Acceptor + H2O (R12067, EC 1.14.99.60). Catalysed by 3-demethoxyubiquinol 3-hydroxylase: ubiF (J0X03_17925).
Step 9: 3-Demethylubiquinol <=> Ubiquinol. S-Adenosyl-L-methionine + 3-Demethylubiquinol <=> S-Adenosyl-L-homocysteine + Ubiquinol (R12657, EC 2.1.1.64). Catalysed by 2-polyprenyl-6-hydroxyphenyl methylase / 3-demethylubiquinone-9 3-methyltransferase: ubiG.

[C5 isoprenoid biosynthesis, non-mevalonate pathway (module M00096, complete in this genome)]
Step 1: D-Glyceraldehyde 3-phosphate + Pyruvate <=> 1-Deoxy-D-xylulose 5-phosphate. Pyruvate + D-Glyceraldehyde 3-phosphate <=> 1-Deoxy-D-xylulose 5-phosphate + CO2 (R05636, EC 2.2.1.7). Catalysed by 1-deoxy-D-xylulose-5-phosphate synthase: dxs (J0X03_18820).
Step 2: 1-Deoxy-D-xylulose 5-phosphate <=> 2-C-Methyl-D-erythritol 4-phosphate. 2-C-Methyl-D-erythritol 4-phosphate + NADP+ <=> 1-Deoxy-D-xylulose 5-phosphate + NADPH + H+ (R05688, EC 1.1.1.267). Catalysed by 1-deoxy-D-xylulose-5-phosphate reductoisomerase: ispC (J0X03_04470).
Step 3: 2-C-Methyl-D-erythritol 4-phosphate <=> 4-(Cytidine 5'-diphospho)-2-C-methyl-D-erythritol. 2-C-Methyl-D-erythritol 4-phosphate + CTP <=> 4-(Cytidine 5'-diphospho)-2-C-methyl-D-erythritol + Diphosphate (R05633, EC 2.7.7.60). Catalysed by 2-C-methyl-D-erythritol 4-phosphate cytidylyltransferase: ispD (J0X03_20085).
Step 4: 4-(Cytidine 5'-diphospho)-2-C-methyl-D-erythritol <=> 2-Phospho-4-(cytidine 5'-diphospho)-2-C-methyl-D-erythritol. 4-(Cytidine 5'-diphospho)-2-C-methyl-D-erythritol + ATP <=> 2-Phospho-4-(cytidine 5'-diphospho)-2-C-methyl-D-erythritol + ADP (R05634, EC 2.7.1.148). Catalysed by 4-diphosphocytidyl-2-C-methyl-D-erythritol kinase: ispE (J0X03_13925).
Step 5: 2-Phospho-4-(cytidine 5'-diphospho)-2-C-methyl-D-erythritol <=> 2-C-Methyl-D-erythritol 2,4-cyclodiphosphate. 2-Phospho-4-(cytidine 5'-diphospho)-2-C-methyl-D-erythritol <=> 2-C-Methyl-D-erythritol 2,4-cyclodiphosphate + CMP (R05637, EC 4.6.1.12). Catalysed by 2-C-methyl-D-erythritol 2,4-cyclodiphosphate synthase: ispF (J0X03_20080).
Step 6: 2-C-Methyl-D-erythritol 2,4-cyclodiphosphate <=> 1-Hydroxy-2-methyl-2-butenyl 4-diphosphate. 2-C-Methyl-D-erythritol 2,4-cyclodiphosphate + 2 Reduced ferredoxin <=> 1-Hydroxy-2-methyl-2-butenyl 4-diphosphate + H2O + 2 Oxidized ferredoxin (R08689, EC 1.17.7.1). Catalysed by (E)-4-hydroxy-3-methylbut-2-enyl-diphosphate synthase: ispG (J0X03_05315). Alternatively: 1-Hydroxy-2-methyl-2-butenyl 4-diphosphate + H2O + Oxidized flavodoxin <=> 2-C-Methyl-D-erythritol 2,4-cyclodiphosphate + Reduced flavodoxin (R10859, EC 1.17.7.3). Catalysed by (E)-4-hydroxy-3-methylbut-2-enyl-diphosphate synthase: ispG.
Step 7: 1-Hydroxy-2-methyl-2-butenyl 4-diphosphate <=> Isopentenyl diphosphate. 1-Hydroxy-2-methyl-2-butenyl 4-diphosphate + 2 Reduced ferredoxin + 2 H+ <=> Isopentenyl diphosphate + 2 Oxidized ferredoxin + H2O (R05884, EC 1.17.7.4). Catalysed by 4-hydroxy-3-methylbut-2-en-1-yl diphosphate reductase: ispH (J0X03_20660).
Step 8: Isopentenyl diphosphate <=> Dimethylallyl diphosphate (R01123, EC 5.3.3.2). Catalysed by isopentenyl-diphosphate Delta-isomerase: idi (J0X03_21220).

[Phenylacetate degradation, phenylaxetate => acetyl-CoA/succinyl-CoA (module M00878, complete in this genome)]
Step 1: Phenylacetic acid <=> Phenylacetyl-CoA. ATP + Phenylacetic acid + CoA <=> AMP + Diphosphate + Phenylacetyl-CoA (R02539, EC 6.2.1.30). Catalysed by phenylacetate-CoA ligase: paaF (J0X03_08530).
Step 2: Phenylacetyl-CoA <=> 2-(1,2-Epoxy-1,2-dihydrophenyl)acetyl-CoA. Phenylacetyl-CoA + Oxygen + NADPH + H+ <=> 2-(1,2-Epoxy-1,2-dihydrophenyl)acetyl-CoA + H2O + NADP+ (R09838, EC 1.14.13.149). Catalysed by ring-1,2-phenylacetyl-CoA epoxidase subunit PaaA: paaA (J0X03_08580); ring-1,2-phenylacetyl-CoA epoxidase subunit PaaB: paaB (J0X03_08575); ring-1,2-phenylacetyl-CoA epoxidase subunit PaaC: paaC (J0X03_08570); ring-1,2-phenylacetyl-CoA epoxidase subunit PaaD: paaJ (J0X03_08565); ring-1,2-phenylacetyl-CoA epoxidase subunit PaaE: paaK (J0X03_08560).
Step 3: 2-(1,2-Epoxy-1,2-dihydrophenyl)acetyl-CoA <=> 2-Oxepin-2(3H)-ylideneacetyl-CoA (R09837, EC 5.3.3.18). Catalysed by 2-(1,2-epoxy-1,2-dihydrophenyl)acetyl-CoA isomerase: paaB (J0X03_08550).
Step 4: 2-Oxepin-2(3H)-ylideneacetyl-CoA <=> 3-Oxo-5,6-dehydrosuberyl-CoA semialdehyde. 2-Oxepin-2(3H)-ylideneacetyl-CoA + H2O <=> 3-Oxo-5,6-dehydrosuberyl-CoA semialdehyde (R09836, EC 3.3.2.12). Catalysed by oxepin-CoA hydrolase / 3-oxo-5,6-dehydrosuberyl-CoA semialdehyde dehydrogenase: paaZ (J0X03_08585).
Step 5: 3-Oxo-5,6-dehydrosuberyl-CoA semialdehyde <=> 3-Oxo-5,6-dehydrosuberyl-CoA. 3-Oxo-5,6-dehydrosuberyl-CoA semialdehyde + NADP+ + H2O <=> 3-Oxo-5,6-dehydrosuberyl-CoA + NADPH + H+ (R09820, EC 1.2.1.91). Catalysed by oxepin-CoA hydrolase / 3-oxo-5,6-dehydrosuberyl-CoA semialdehyde dehydrogenase: paaZ.
Step 6: 3-Oxo-5,6-dehydrosuberyl-CoA <=> 5-Carboxy-2-pentenoyl-CoA. 3-Oxo-5,6-dehydrosuberyl-CoA + CoA <=> 5-Carboxy-2-pentenoyl-CoA + Acetyl-CoA (R09839, EC 2.3.1.223). Catalysed by 3-oxo-5,6-didehydrosuberyl-CoA/3-oxoadipyl-CoA thiolase: pcaF (J0X03_08535); 2-(1,2-epoxy-1,2-dihydrophenyl)acetyl-CoA isomerase: paaB.
Step 7: 5-Carboxy-2-pentenoyl-CoA <=> (3S)-3-Hydroxyadipyl-CoA. 5-Carboxy-2-pentenoyl-CoA + H2O <=> (3S)-3-Hydroxyadipyl-CoA (R06942, EC 4.2.1.17). Catalysed by enoyl-CoA hydratase: J0X03_08555; 3-hydroxyacyl-CoA dehydrogenase / enoyl-CoA hydratase / 3-hydroxybutyryl-CoA epimerase: fadJ; 3-hydroxyacyl-CoA dehydrogenase / enoyl-CoA hydratase / 3-hydroxybutyryl-CoA epimerase / enoyl-CoA isomerase: fadB.
Step 8: (3S)-3-Hydroxyadipyl-CoA <=> 3-Oxoadipyl-CoA. (3S)-3-Hydroxyadipyl-CoA + NAD+ <=> 3-Oxoadipyl-CoA + NADH + H+ (R06941, EC 1.1.1.157, 1.1.1.35). Catalysed by 3-hydroxybutyryl-CoA dehydrogenase: J0X03_08545, J0X03_14810, J0X03_21265; 3-hydroxyacyl-CoA dehydrogenase / enoyl-CoA hydratase / 3-hydroxybutyryl-CoA epimerase: fadJ; 3-hydroxyacyl-CoA dehydrogenase / enoyl-CoA hydratase / 3-hydroxybutyryl-CoA epimerase / enoyl-CoA isomerase: fadB.
Step 9: 3-Oxoadipyl-CoA <=> Succinyl-CoA. Succinyl-CoA + Acetyl-CoA <=> CoA + 3-Oxoadipyl-CoA (R00829, EC 2.3.1.16, 2.3.1.174). Catalysed by acetyl-CoA acyltransferase: fadI, fadA; 3-oxo-5,6-didehydrosuberyl-CoA/3-oxoadipyl-CoA thiolase: pcaF.

[Thiamine biosynthesis, prokaryotes, AIR (+ DXP/tyrosine) => TMP/TPP (module M00127, complete in this genome)]
Step 1: Sulfur-carrier protein <=> Adenylyl-[sulfur-carrier protein]. Sulfur-carrier protein + ATP <=> Adenylyl-[sulfur-carrier protein] + Diphosphate (R07459, EC 2.7.7.73). Catalysed by sulfur carrier protein ThiS adenylyltransferase: J0X03_22570.
Step 2: Adenylyl-[sulfur-carrier protein] <=> Thiocarboxy-[sulfur-carrier protein]. [Enzyme]-S-sulfanylcysteine + Adenylyl-[sulfur-carrier protein] + Reduced acceptor <=> AMP + Thiocarboxy-[sulfur-carrier protein] + [Enzyme]-cysteine + Acceptor (R07461, EC 2.8.1.4). Catalysed by tRNA uracil 4-sulfurtransferase: thiI (J0X03_18805).
Step 3: New starting compound: L-Tyrosine <=> Iminoglycine. L-Tyrosine + S-Adenosyl-L-methionine + Reduced acceptor <=> Iminoglycine + 4-Cresol + 5'-Deoxyadenosine + L-Methionine + Acceptor (R10246, EC 4.1.99.19). Catalysed by 2-iminoacetate synthase: thiH (J0X03_22585).
Step 4: 1-Deoxy-D-xylulose 5-phosphate + Iminoglycine + Thiocarboxy-[sulfur-carrier protein] <=> 2-[(2R,5Z)-2-Carboxy-4-methylthiazol-5(2H)-ylidene]ethyl phosphate. 1-Deoxy-D-xylulose 5-phosphate + Iminoglycine + Thiocarboxy-[sulfur-carrier protein] <=> 2-[(2R,5Z)-2-Carboxy-4-methylthiazol-5(2H)-ylidene]ethyl phosphate + Sulfur-carrier protein + 2 H2O (R10247, EC 2.8.1.10). Catalysed by thiazole synthase: J0X03_22580.
Step 5: 2-[(2R,5Z)-2-Carboxy-4-methylthiazol-5(2H)-ylidene]ethyl phosphate <=> 2-(2-Carboxy-4-methylthiazol-5-yl)ethyl phosphate. Reaction R09977. No gene is listed for this step.
Step 6: New starting compound: Aminoimidazole ribotide <=> 4-Amino-2-methyl-5-(phosphooxymethyl)pyrimidine. Aminoimidazole ribotide + S-Adenosyl-L-methionine <=> 4-Amino-2-methyl-5-(phosphooxymethyl)pyrimidine + 5'-Deoxyadenosine + L-Methionine + Formate + CO (R03472, EC 4.1.99.17). Catalysed by phosphomethylpyrimidine synthase: thiC (J0X03_22560).
Step 7: 4-Amino-2-methyl-5-(phosphooxymethyl)pyrimidine <=> 4-Amino-5-hydroxymethyl-2-methylpyrimidine diphosphate. ATP + 4-Amino-2-methyl-5-(phosphooxymethyl)pyrimidine <=> ADP + 4-Amino-5-hydroxymethyl-2-methylpyrimidine diphosphate (R04509, EC 2.7.4.7). Catalysed by hydroxymethylpyrimidine/phosphomethylpyrimidine kinase: thiD (J0X03_05480).
Step 8: 4-Amino-5-hydroxymethyl-2-methylpyrimidine diphosphate + 2-(2-Carboxy-4-methylthiazol-5-yl)ethyl phosphate <=> Thiamin monophosphate. 4-Amino-5-hydroxymethyl-2-methylpyrimidine diphosphate + 2-(2-Carboxy-4-methylthiazol-5-yl)ethyl phosphate <=> Thiamin monophosphate + Diphosphate + CO2 (R10712, EC 2.5.1.3). Catalysed by thiamine-phosphate pyrophosphorylase: thiE (J0X03_22565).
Step 9: Thiamin monophosphate <=> Thiamin diphosphate. ATP + Thiamin monophosphate <=> ADP + Thiamin diphosphate (R00617, EC 2.7.4.16). Catalysed by thiamine-monophosphate kinase: thiL (J0X03_18835).

[Deoxyribonucleotide biosynthesis, ADP/GDP/CDP/UDP => dATP/dGTP/dCTP/dUTP (module M00053, complete in this genome)]
Step 1: ADP <=> dADP. dADP + Thioredoxin disulfide + H2O <=> Thioredoxin + ADP (R02017, EC 1.17.4.1). Catalysed by ribonucleoside-diphosphate reductase alpha chain: nrdE (J0X03_04800), nrdA (J0X03_07135); ribonucleoside-diphosphate reductase beta chain: nrdF (J0X03_04795), nrdB (J0X03_07130).
Step 2: dADP <=> dATP. ATP + dADP <=> ADP + dATP (R01137, EC 2.7.4.6). Catalysed by nucleoside-diphosphate kinase: ndk (J0X03_05295).
Step 3: New starting compound: GDP <=> dGDP. dGDP + Thioredoxin disulfide + H2O <=> GDP + Thioredoxin (R02019, EC 1.17.4.1). Catalysed by ribonucleoside-diphosphate reductase alpha chain: nrdE, nrdA; ribonucleoside-diphosphate reductase beta chain: nrdF, nrdB.
Step 4: dGDP <=> dGTP. ATP + dGDP <=> ADP + dGTP (R01857, EC 2.7.4.6). Catalysed by nucleoside-diphosphate kinase: ndk.
Step 5: New starting compound: CDP <=> dCDP. dCDP + Thioredoxin disulfide + H2O <=> Thioredoxin + CDP (R02024, EC 1.17.4.1). Catalysed by ribonucleoside-diphosphate reductase alpha chain: nrdE, nrdA; ribonucleoside-diphosphate reductase beta chain: nrdF, nrdB.
Step 6: dCDP <=> dCTP. ATP + dCDP <=> ADP + dCTP (R02326, EC 2.7.4.6). Catalysed by nucleoside-diphosphate kinase: ndk.
Step 7: New starting compound: UDP <=> dUDP. dUDP + Thioredoxin disulfide + H2O <=> Thioredoxin + UDP (R02018, EC 1.17.4.1). Catalysed by ribonucleoside-diphosphate reductase alpha chain: nrdE, nrdA; ribonucleoside-diphosphate reductase beta chain: nrdF, nrdB.
Step 8: dUDP <=> dUTP. ATP + dUDP <=> ADP + dUTP (R02331, EC 2.7.4.6). Catalysed by nucleoside-diphosphate kinase: ndk.

[Gluconeogenesis, oxaloacetate => fructose-6P (module M00003, complete in this genome)]
Step 1: Oxaloacetate <=> Phosphoenolpyruvate. ATP + Oxaloacetate <=> ADP + Phosphoenolpyruvate + CO2 (R00341, EC 4.1.1.49). Catalysed by phosphoenolpyruvate carboxykinase (ATP): pckA (J0X03_01220), pckA (J0X03_13460).
Step 2: Phosphoenolpyruvate <=> 2-Phospho-D-glycerate. Reaction R00658 (eno), as in step 9 of module M00001.
Step 3: 2-Phospho-D-glycerate <=> 3-Phospho-D-glycerate. Reaction R01518 (gpmA, gpmM, gpmB, J0X03_23595), as in step 8 of module M00001.
Step 4: 3-Phospho-D-glycerate <=> 3-Phospho-D-glyceroyl phosphate. Reaction R01512 (pgk), as in step 7 of module M00001.
Step 5: 3-Phospho-D-glyceroyl phosphate <=> D-Glyceraldehyde 3-phosphate. Reaction R01061 (gap, gapA), as in step 6 of module M00001.
Step 6: D-Glyceraldehyde 3-phosphate <=> Glycerone phosphate. Reaction R01015 (tpiA), as in step 5 of module M00001.
Step 7: Glycerone phosphate + D-Glyceraldehyde 3-phosphate <=> D-Fructose 1,6-bisphosphate. Reaction R01068 (fbaA, fbaB), as in step 4 of module M00001.
Step 8: D-Fructose 1,6-bisphosphate <=> D-Fructose 6-phosphate. D-Fructose 1,6-bisphosphate + H2O <=> D-Fructose 6-phosphate + Orthophosphate (R00762, EC 3.1.3.11). Catalysed by fructose-1,6-bisphosphatase II: glpX (J0X03_00370); fructose-1,6-bisphosphatase I: fbp (J0X03_21950).

[Siroheme biosynthesis, glutamyl-tRNA => siroheme (module M00846, complete in this genome)]
Step 1: L-Glutamyl-tRNA(Glu) <=> (S)-4-Amino-5-oxopentanoate. Reaction R04109 (hemA), as in step 2 of module M00121.
Step 2: (S)-4-Amino-5-oxopentanoate <=> 5-Aminolevulinate. Reaction R02272 (hemL), as in step 3 of module M00121.
Step 3: 5-Aminolevulinate <=> Porphobilinogen. Reaction R00036 (hemB), as in step 4 of module M00121.
Step 4: Porphobilinogen <=> Hydroxymethylbilane. Reaction R00084 (hemC), as in step 5 of module M00121.
Step 5: Hydroxymethylbilane <=> Uroporphyrinogen III. Reaction R03165 (hemD), as in step 6 of module M00121.
Step 6: Uroporphyrinogen III <=> Precorrin 2. 2 S-Adenosyl-L-methionine + Uroporphyrinogen III <=> 2 S-Adenosyl-L-homocysteine + Precorrin 2 (R03194, EC 2.1.1.107). Catalysed by uroporphyrin-III C-methyltransferase / precorrin-2 dehydrogenase / sirohydrochlorin ferrochelatase: cobA (J0X03_01315), cobA (J0X03_20130); uroporphyrin-III C-methyltransferase: hemX (J0X03_23140).
Step 7: Precorrin 2 <=> Sirohydrochlorin. Precorrin 2 + NAD+ <=> Sirohydrochlorin + NADH + H+ (R03947, EC 1.3.1.76). Catalysed by uroporphyrin-III C-methyltransferase / precorrin-2 dehydrogenase / sirohydrochlorin ferrochelatase: cobA.
Step 8: Sirohydrochlorin <=> Siroheme. Siroheme + 2 H+ <=> Fe2+ + Sirohydrochlorin (R02864, EC 4.99.1.4). Catalysed by uroporphyrin-III C-methyltransferase / precorrin-2 dehydrogenase / sirohydrochlorin ferrochelatase: cobA.

[Ubiquinone biosynthesis, O2-independent, prokaryotes, chorismate (+ polyprenyl-PP) => ubiquinol (module M00989, complete in this genome)]
Step 1: Chorismate <=> 4-Hydroxybenzoate. Reaction R01302 (ubiC), as in step 1 of module M00117.
Step 2: 4-Hydroxybenzoate + all-trans-Polyprenyl diphosphate <=> 4-Hydroxy-3-polyprenylbenzoate. Reaction R05000 (ubiA), as in step 2 of module M00117.
Step 3: 4-Hydroxy-3-polyprenylbenzoate <=> 2-Polyprenylphenol. Reaction R04985 (ubiD, J0X03_06830), as in step 3 of module M00117.
Step 4: 2-Polyprenylphenol <=> 2-Polyprenyl-6-hydroxyphenol. 2-Polyprenylphenol + Prephenate + Acceptor <=> 2-Polyprenyl-6-hydroxyphenol + Phenylpyruvate + CO2 + Reduced acceptor (R13439, EC 1.97.1.15). Catalysed by 2-(all-trans-polyprenyl)phenol 6-hydroxylase (prephenate) UbiU: J0X03_21730; 2-(all-trans-polyprenyl)phenol 6-hydroxylase (prephenate) UbiV: J0X03_21735.
Step 5: 2-Polyprenyl-6-hydroxyphenol <=> 2-Polyprenyl-6-methoxyphenol. Reaction R08769 (ubiG), as in step 5 of module M00117.
Step 6: 2-Polyprenyl-6-methoxyphenol <=> 2-Methoxy-6-all-trans-polyprenyl-1,4-benzoquinol. 2-Polyprenyl-6-methoxyphenol + Prephenate + Acceptor <=> 2-Methoxy-6-all-trans-polyprenyl-1,4-benzoquinol + Phenylpyruvate + CO2 + Reduced acceptor (R13440, EC 1.97.1.15). Catalysed by 2-(all-trans-polyprenyl)phenol 6-hydroxylase (prephenate) UbiU: J0X03_21730; 2-(all-trans-polyprenyl)phenol 6-hydroxylase (prephenate) UbiV: J0X03_21735.
Step 7: 2-Methoxy-6-all-trans-polyprenyl-1,4-benzoquinol <=> 5-Methoxy-2-methyl-3-(all-trans-polyprenyl)benzene-1,4-diol. Reaction R09737 (ubiE), as in step 7 of module M00117.
Step 8: 5-Methoxy-2-methyl-3-(all-trans-polyprenyl)benzene-1,4-diol <=> 3-Demethylubiquinol. 5-Methoxy-2-methyl-3-(all-trans-polyprenyl)benzene-1,4-diol + Prephenate + Acceptor <=> 3-Demethylubiquinol + Phenylpyruvate + CO2 + Reduced acceptor (R13441, EC 1.97.1.15). Catalysed by 2-(all-trans-polyprenyl)phenol 6-hydroxylase (prephenate) UbiU: J0X03_21730; 2-(all-trans-polyprenyl)phenol 6-hydroxylase (prephenate) UbiV: J0X03_21735.
Step 9: 3-Demethylubiquinol <=> Ubiquinol. Reaction R12657 (ubiG), as in step 9 of module M00117.

[PreQ1 biosynthesis, GTP => 7-Aminomethyl-7-deazaguanine (module M00988, complete in this genome)]
Step 1: GTP <=> Formamidopyrimidine nucleoside triphosphate. Reaction R00428 (folE, J0X03_10840), as in step 1 of module M00126.
Step 2: Formamidopyrimidine nucleoside triphosphate <=> 2,5-Diaminopyrimidine nucleoside triphosphate. Reaction R05046 (folE, J0X03_10840), as in step 2 of module M00126.
Step 3: 2,5-Diaminopyrimidine nucleoside triphosphate <=> 2,5-Diamino-6-(5'-triphosphoryl-3',4'-trihydroxy-2'-oxopentyl)-amino-4-oxopyrimidine. Reaction R05048 (folE, J0X03_10840), as in step 3 of module M00126.
Step 4: 2,5-Diamino-6-(5'-triphosphoryl-3',4'-trihydroxy-2'-oxopentyl)-amino-4-oxopyrimidine <=> 7,8-Dihydroneopterin 3'-triphosphate. Reaction R04639 (folE, J0X03_10840), as in step 4 of module M00126.
Step 5: 7,8-Dihydroneopterin 3'-triphosphate <=> 6-Carboxy-5,6,7,8-tetrahydropterin. 7,8-Dihydroneopterin 3'-triphosphate + H2O <=> 6-Carboxy-5,6,7,8-tetrahydropterin + Acetaldehyde + Triphosphate (R09959, EC 4.1.2.50). Catalysed by 6-pyruvoyltetrahydropterin/6-carboxytetrahydropterin synthase: queD (J0X03_20155).
Step 6: 6-Carboxy-5,6,7,8-tetrahydropterin <=> 7-Carboxy-7-carbaguanine. 6-Carboxy-5,6,7,8-tetrahydropterin <=> 7-Carboxy-7-carbaguanine + Ammonia (R10002, EC 4.3.99.3). Catalysed by 7-carboxy-7-deazaguanine synthase: queE (J0X03_20165).
Step 7: 7-Carboxy-7-carbaguanine <=> 7-Cyano-7-carbaguanine. 2 ATP + Ammonia + 7-Carboxy-7-carbaguanine <=> 2 AMP + 2 Diphosphate + 7-Cyano-7-carbaguanine (R09978, EC 6.3.4.20). Catalysed by 7-cyano-7-deazaguanine synthase: queC (J0X03_18700).
Step 8: 7-Cyano-7-carbaguanine <=> 7-Aminomethyl-7-carbaguanine. 7-Aminomethyl-7-carbaguanine + 2 NADP+ <=> 7-Cyano-7-carbaguanine + 2 NADPH + 2 H+ (R07605, EC 1.7.1.13). Catalysed by 7-cyano-7-deazaguanine reductase: queF (J0X03_03100), queF (J0X03_04390).

[Methylcitrate cycle (module M00982, complete in this genome)]
Step 1: Oxaloacetate + Propanoyl-CoA <=> 2-Methylcitrate. 2-Methylcitrate + CoA <=> Propanoyl-CoA + Oxaloacetate + H2O (R00931, EC 2.3.3.5). Catalysed by 2-methylcitrate synthase: prpC.
Step 2: 2-Methylcitrate <=> 2-Methyl-trans-aconitate. Reaction R11263. No gene is listed for this step.
Step 3: 2-Methyl-trans-aconitate <=> (Z)-But-2-ene-1,2,3-tricarboxylate. Reaction R11264. No gene is listed for this step.
* Alternative to steps 2-3: 2-Methylcitrate <=> (Z)-But-2-ene-1,2,3-tricarboxylate. 2-Methylcitrate <=> (Z)-But-2-ene-1,2,3-tricarboxylate + H2O (R04424, EC 4.2.1.79). Catalysed by 2-methylcitrate dehydratase: J0X03_16490.
Step 4: (Z)-But-2-ene-1,2,3-tricarboxylate <=> (2S,3R)-3-Hydroxybutane-1,2,3-tricarboxylate. (2S,3R)-3-Hydroxybutane-1,2,3-tricarboxylate <=> (Z)-But-2-ene-1,2,3-tricarboxylate + H2O (R04425, EC 4.2.1.99). Catalysed by aconitate hydratase 2 / 2-methylisocitrate dehydratase: acnB; aconitate hydratase A / 2-methylisocitrate dehydratase: acnA.
Step 5: (2S,3R)-3-Hydroxybutane-1,2,3-tricarboxylate <=> Succinate. (2S,3R)-3-Hydroxybutane-1,2,3-tricarboxylate <=> Pyruvate + Succinate (R00409, EC 4.1.3.30). Catalysed by isocitrate/methylisocitrate lyase: aceA (J0X03_01795); methylisocitrate lyase: prpB (J0X03_16500).
Step 6: Succinate <=> Fumarate. Reaction R02164 (sdhA, J0X03_17685, sdhC, sdhD, frdA, J0X03_22205, frdC, frdD), as in step 8 of module M00009.
Step 7: Fumarate <=> (S)-Malate. Reaction R01082 (J0X03_03280, fumC), as in step 9 of module M00009.
Step 8: (S)-Malate <=> Oxaloacetate. Reaction R00342 (mdh), as in step 10 of module M00009. Alternatively: Reaction R00361 (J0X03_16195), as in step 10 of module M00009.

[Shikimate pathway, phosphoenolpyruvate + erythrose-4P => chorismate (module M00022, complete in this genome)]
Step 1: Phosphoenolpyruvate + D-Erythrose 4-phosphate <=> 2-Dehydro-3-deoxy-D-arabino-heptonate 7-phosphate. Phosphoenolpyruvate + D-Erythrose 4-phosphate + H2O <=> 2-Dehydro-3-deoxy-D-arabino-heptonate 7-phosphate + Orthophosphate (R01826, EC 2.5.1.54). Catalysed by 3-deoxy-7-phosphoheptulonate synthase: J0X03_13015, aroG (J0X03_17530), J0X03_19665.
Step 2: 2-Dehydro-3-deoxy-D-arabino-heptonate 7-phosphate <=> 3-Dehydroquinate. 2-Dehydro-3-deoxy-D-arabino-heptonate 7-phosphate <=> 3-Dehydroquinate + Orthophosphate (R03083, EC 4.2.3.4). Catalysed by 3-dehydroquinate synthase: aroB (J0X03_01285).
Step 3: 3-Dehydroquinate <=> 3-Dehydroshikimate. 3-Dehydroquinate <=> 3-Dehydroshikimate + H2O (R03084, EC 4.2.1.10). Catalysed by 3-dehydroquinate dehydratase II: aroQ (J0X03_02210).
Step 4: 3-Dehydroshikimate <=> Shikimate. Shikimate + NADP+ <=> 3-Dehydroshikimate + NADPH + H+ (R02413, EC 1.1.1.25). Catalysed by shikimate dehydrogenase: aroE (J0X03_01745).
Step 5: Shikimate <=> Shikimate 3-phosphate. ATP + Shikimate <=> ADP + Shikimate 3-phosphate (R02412, EC 2.7.1.71). Catalysed by shikimate kinase: aroK (J0X03_01280), aroL (J0X03_19045).
Step 6: Shikimate 3-phosphate <=> 5-O-(1-Carboxyvinyl)-3-phosphoshikimate. Phosphoenolpyruvate + Shikimate 3-phosphate <=> Orthophosphate + 5-O-(1-Carboxyvinyl)-3-phosphoshikimate (R03460, EC 2.5.1.19). Catalysed by 3-phosphoshikimate 1-carboxyvinyltransferase: aroA (J0X03_15250).
Step 7: 5-O-(1-Carboxyvinyl)-3-phosphoshikimate <=> Chorismate. 5-O-(1-Carboxyvinyl)-3-phosphoshikimate <=> Chorismate + Orthophosphate (R01714, EC 4.2.3.5). Catalysed by chorismate synthase: aroC (J0X03_06635).

[NAD biosynthesis, aspartate => quinolinate => NAD (module M00115, complete in this genome)]
Step 1: L-Aspartate <=> Iminoaspartate. L-Aspartate + Oxygen <=> Iminoaspartate + Hydrogen peroxide (R00481, EC 1.4.3.16). Catalysed by L-aspartate oxidase: nadB (J0X03_05020). Alternatively: L-Aspartate + NAD+ <=> Iminoaspartate + NADH + H+ (R07410, EC 1.4.1.21). Catalysed by aspartate dehydrogenase: J0X03_03570. Alternatively: L-Aspartate + NADP+ <=> Iminoaspartate + NADPH + H+ (R07407, EC 1.4.1.21). Catalysed by aspartate dehydrogenase: J0X03_03570.
Step 2: Iminoaspartate <=> Quinolinate. Quinolinate + 2 H2O + Orthophosphate <=> Iminoaspartate + Glycerone phosphate (R04292, EC 2.5.1.72). Catalysed by quinolinate synthase: nadA (J0X03_17555).
Step 3: Quinolinate <=> Nicotinate D-ribonucleotide. Nicotinate D-ribonucleotide + Diphosphate + CO2 <=> Quinolinate + 5-Phospho-alpha-D-ribose 1-diphosphate (R03348, EC 2.4.2.19). Catalysed by nicotinate-nucleotide pyrophosphorylase (carboxylating): nadC (J0X03_20290).
Step 4: Nicotinate D-ribonucleotide <=> Deamino-NAD+. ATP + Nicotinate D-ribonucleotide <=> Diphosphate + Deamino-NAD+ (R03005, EC 2.7.7.1, 2.7.7.18). Catalysed by nicotinate-nucleotide adenylyltransferase: nadD (J0X03_18010); HTH-type transcriptional regulator, transcriptional repressor of NAD biosynthesis genes: nadR (J0X03_20840).
Step 5: Deamino-NAD+ <=> NAD+. ATP + Deamino-NAD+ + L-Glutamine + H2O <=> AMP + Diphosphate + NAD+ + L-Glutamate (R00257, EC 6.3.5.1). Catalysed by NAD+ synthase (glutamine-hydrolysing): J0X03_05145.

[Pyridoxal phosphate biosynthesis, erythrose-4P => pyridoxal-P (module M00124, complete in this genome)]
Step 1: D-Erythrose 4-phosphate <=> 4-Phospho-D-erythronate. D-Erythrose 4-phosphate + NAD+ + H2O <=> 4-Phospho-D-erythronate + NADH + H+ (R01825, EC 1.2.1.72). Catalysed by D-erythrose 4-phosphate dehydrogenase: epd (J0X03_03650).
Step 2: 4-Phospho-D-erythronate <=> 2-Oxo-3-hydroxy-4-phosphobutanoate. 4-Phospho-D-erythronate + NAD+ <=> 2-Oxo-3-hydroxy-4-phosphobutanoate + NADH + H+ (R04210, EC 1.1.1.290). Catalysed by erythronate-4-phosphate dehydrogenase: pdxB (J0X03_06785).
Step 3: 2-Oxo-3-hydroxy-4-phosphobutanoate <=> O-Phospho-4-hydroxy-L-threonine. O-Phospho-4-hydroxy-L-threonine + 2-Oxoglutarate <=> 2-Oxo-3-hydroxy-4-phosphobutanoate + L-Glutamate (R05085, EC 2.6.1.52). Catalysed by phosphoserine aminotransferase: serC (J0X03_15255).
Step 4: O-Phospho-4-hydroxy-L-threonine <=> 2-Amino-3-oxo-4-phosphonooxybutyrate. O-Phospho-4-hydroxy-L-threonine + NAD+ <=> 2-Amino-3-oxo-4-phosphonooxybutyrate + NADH + H+ (R05681, EC 1.1.1.262). Catalysed by 4-hydroxythreonine-4-phosphate dehydrogenase: pdxA (J0X03_20570).
Step 5: 2-Amino-3-oxo-4-phosphonooxybutyrate <=> 3-Amino-2-oxopropyl phosphate. 2-Amino-3-oxo-4-phosphonooxybutyrate <=> 3-Amino-2-oxopropyl phosphate + CO2 (R07406, EC 1.1.1.262). Catalysed by 4-hydroxythreonine-4-phosphate dehydrogenase: pdxA.
Step 6: 3-Amino-2-oxopropyl phosphate <=> Pyridoxine phosphate. 3-Amino-2-oxopropyl phosphate + 1-Deoxy-D-xylulose 5-phosphate <=> Pyridoxine phosphate + Orthophosphate + 2 H2O (R05838, EC 2.6.99.2). Catalysed by pyridoxine 5-phosphate synthase: pdxJ (J0X03_05075).
Step 7: Pyridoxine phosphate <=> Pyridoxal phosphate. Pyridoxine phosphate + Oxygen <=> Hydrogen peroxide + Pyridoxal phosphate (R00278, EC 1.4.3.5). Catalysed by pyridoxamine 5'-phosphate oxidase: pdxH (J0X03_12765).

[UDP-MurNAc biosynthesis, Fru-6P => UDP-MurNAc (module M00995, complete in this genome)]
Step 1: D-Fructose 6-phosphate <=> D-Glucosamine 6-phosphate. L-Glutamine + D-Fructose 6-phosphate <=> L-Glutamate + D-Glucosamine 6-phosphate (R00768, EC 2.6.1.16). Catalysed by glutamine---fructose-6-phosphate transaminase (isomerizing): glmS (J0X03_23930).
Step 2: D-Glucosamine 6-phosphate <=> alpha-D-Glucosamine 1-phosphate. alpha-D-Glucosamine 1-phosphate <=> D-Glucosamine 6-phosphate (R02060, EC 5.4.2.10). Catalysed by phosphoglucosamine mutase: glmM (J0X03_21845).
Step 3: alpha-D-Glucosamine 1-phosphate <=> N-Acetyl-alpha-D-glucosamine 1-phosphate. Acetyl-CoA + alpha-D-Glucosamine 1-phosphate <=> CoA + N-Acetyl-alpha-D-glucosamine 1-phosphate (R05332, EC 2.3.1.157). Catalysed by bifunctional UDP-N-acetylglucosamine pyrophosphorylase / glucosamine-1-phosphate N-acetyltransferase: glmU (J0X03_23935).
Step 4: N-Acetyl-alpha-D-glucosamine 1-phosphate <=> UDP-N-acetyl-alpha-D-glucosamine. UTP + N-Acetyl-alpha-D-glucosamine 1-phosphate <=> Diphosphate + UDP-N-acetyl-alpha-D-glucosamine (R00416, EC 2.7.7.23). Catalysed by bifunctional UDP-N-acetylglucosamine pyrophosphorylase / glucosamine-1-phosphate N-acetyltransferase: glmU.
Step 5: UDP-N-acetyl-alpha-D-glucosamine <=> UDP-N-acetyl-3-(1-carboxyvinyl)-D-glucosamine. Phosphoenolpyruvate + UDP-N-acetyl-alpha-D-glucosamine <=> UDP-N-acetyl-3-(1-carboxyvinyl)-D-glucosamine + Orthophosphate (R00660, EC 2.5.1.7). Catalysed by UDP-N-acetylglucosamine 1-carboxyvinyltransferase: murA (J0X03_02515).
Step 6: UDP-N-acetyl-3-(1-carboxyvinyl)-D-glucosamine <=> UDP-N-acetylmuramate. UDP-N-acetylmuramate + NAD+ <=> UDP-N-acetyl-3-(1-carboxyvinyl)-D-glucosamine + NADH + H+ (R03191, EC 1.3.1.98). Catalysed by UDP-N-acetylmuramate dehydrogenase: murB (J0X03_22695). Alternatively: UDP-N-acetylmuramate + NADP+ <=> UDP-N-acetyl-3-(1-carboxyvinyl)-D-glucosamine + NADPH + H+ (R03192, EC 1.3.1.98). Catalysed by UDP-N-acetylmuramate dehydrogenase: murB.

[Tryptophan biosynthesis, chorismate => tryptophan (module M00023, complete in this genome)]
Step 1: Chorismate <=> Anthranilate. Chorismate + Ammonia <=> Anthranilate + Pyruvate + H2O (R00985, EC 4.1.3.27). Catalysed by anthranilate synthase component I: J0X03_10570; anthranilate synthase component II: J0X03_10565. Alternatively: Chorismate + L-Glutamine <=> Anthranilate + Pyruvate + L-Glutamate (R00986, EC 4.1.3.27). Catalysed by anthranilate synthase component I: J0X03_10570; anthranilate synthase component II: J0X03_10565.
Step 2: Anthranilate <=> N-(5-Phospho-D-ribosyl)anthranilate. N-(5-Phospho-D-ribosyl)anthranilate + Diphosphate <=> Anthranilate + 5-Phospho-alpha-D-ribose 1-diphosphate (R01073, EC 2.4.2.18). Catalysed by anthranilate phosphoribosyltransferase: trpD (J0X03_10560), trpD (J0X03_14020).
